One subsystem of allOutput (diCenzo-GC/S_meliloti_pSymA_swapping), a genome-scale metabolic model of an organism or community that the file does not name: 21 reactions and 22 genes.
The model file names no subsystems; reactions are grouped by the subsystem or pathway that their identifiers have in BiGG, VMH, KEGG or MetaCyc, so a group may be only a fragment of its pathway.

1. L-Tyrosyl-tRNA(Tyr) synthetase, EC 6.1.1.1
   tRNA(Tyr) + H+ + ATP + L-Tyrosine => PPi + AMP + L-Tyrosyl-tRNA(Tyr)  (cytosol)
   Genes: Annotated_BL225C.CDS.8626

2. L-Alanyl-tRNA(Ala) synthetase, EC 6.1.1.7
   tRNA(Ala) + H+ + ATP + L-Alanine => PPi + AMP + L-Alanyl-tRNA  (cytosol)
   Genes: Annotated_BL225C.CDS.8684

3. L-Arginyl-tRNA(Arg) synthetase, EC 6.1.1.19
   tRNA(Arg) + H+ + ATP + L-Arginine => PPi + AMP + L-Arginyl-tRNA  (cytosol)
   Genes: Annotated_BL225C.CDS.8295

4. L-Aspartyl-tRNA(Asn) synthetase, EC 6.1.1.23
   tRNA(Asp) + H+ + ATP + L-Aspartate => PPi + AMP + Asp-tRNA(Asn)  (cytosol)
   Genes: unknown gene

5. L-Aspartyl-tRNA(Asn) amidotransferase, EC 6.3.5.6
   H2O + ATP + Asp-tRNA(Asn) + L-Asparagine => H+ + Phosphate + ADP + L-Glutamate + Asn-tRNA(Asn)  (cytosol)
   Genes: Annotated_BL225C.CDS.1012 and Annotated_BL225C.CDS.8077 and Annotated_BL225C.CDS.8076

6. L-Glutamyl-tRNA(Gln) synthetase, EC 6.1.1.24
   tRNA(Gln) + H+ + ATP + L-Glutamate => PPi + AMP + Glu-tRNA(Gln)  (cytosol)
   Genes: unknown gene

7. L-Glutamyl-tRNA(Gln) amidotransferase, EC 6.3.5.7
   H2O + ATP + L-Glutamine + Glu-tRNA(Gln) => H+ + Phosphate + ADP + L-Glutamate + Gln-tRNA(Gln)  (cytosol)
   Genes: Annotated_BL225C.CDS.1012 and Annotated_BL225C.CDS.8077 and Annotated_BL225C.CDS.8076

8. L-Cysteinyl-tRNA(Cys) synthetase, EC 6.1.1.16
   tRNA(Cys) + H+ + ATP + L-Cysteine => PPi + AMP + L-Cysteinyl-tRNA(Cys)  (cytosol)
   Genes: Annotated_BL225C.CDS.7877

9. L-Glycyl-tRNA(Gly) synthetase, EC 6.1.1.14
   tRNA(Gly) + H+ + ATP + Glycine => PPi + AMP + Glycyl-tRNA(Gly)  (cytosol)
   Genes: Annotated_BL225C.CDS.7612 and Annotated_BL225C.CDS.7608

10. L-Histidyl-tRNA(His) synthetase, EC 6.1.1.21
   tRNA(His) + H+ + ATP + L-Histidine => PPi + AMP + L-Histidyl-tRNA(His)  (cytosol)
   Genes: Annotated_BL225C.CDS.7544

11. L-Isoleucyl:tRNA(Ile) synthetase, EC 6.1.1.5
   tRNA(Ile) + H+ + ATP + L-Isoleucine => PPi + AMP + L-Isoleucyl-tRNA(Ile)  (cytosol)
   Genes: Annotated_BL225C.CDS.7554

12. L-Leucyl-tRNA(Leu) synthetase, EC 6.1.1.4
   tRNA(Leu) + H+ + ATP + L-Leucine => PPi + AMP + L-Leucyl-tRNA  (cytosol)
   Genes: Annotated_BL225C.CDS.10232

13. L-Lysyl-tRNA(Lys) synthetase, EC 6.1.1.6
   tRNA(Lys) + H+ + ATP + L-Lysine => PPi + AMP + L-Lysyl-tRNA  (cytosol)
   Genes: Annotated_BL225C.CDS.9866

14. L-Methionyl-tRNA(Met) synthetase, EC 6.1.1.10
   tRNA(Met) + H+ + ATP + L-Methionine => PPi + AMP + L-Methionyl-tRNA  (cytosol)
   Genes: Annotated_BL225C.CDS.8415

15. L-Phenylalanyl-tRNA(Phe) synthetase, EC 6.1.1.20
   tRNA(Phe) + H+ + ATP + L-Phenylalanine => PPi + AMP + L-Phenylalanyl-tRNA(Phe)  (cytosol)
   Genes: Annotated_BL225C.CDS.10528 and Annotated_BL225C.CDS.10529

16. L-Prolyl-tRNA(Pro) synthetase, EC 6.1.1.15
   tRNA(Pro) + H+ + ATP + L-Proline => PPi + AMP + L-Prolyl-tRNA(Pro)  (cytosol)
   Genes: Annotated_BL225C.CDS.8052

17. L-Seryl-tRNA(Ser) synthetase, EC 6.1.1.11
   tRNA(Ser) + H+ + ATP + L-Serine => PPi + AMP + L-Seryl-tRNA(Ser)  (cytosol)
   Genes: Annotated_BL225C.CDS.8304

18. L-Threonyl-tRNA(Thr) synthetase, EC 6.1.1.3
   tRNA(Thr) + H+ + ATP + L-Threonine => PPi + AMP + L-Threonyl-tRNA(Thr)  (cytosol)
   Genes: Annotated_BL225C.CDS.8194

19. L-Tryptophanyl-tRNA(Trp) synthetase, EC 6.1.1.2
   tRNA(Trp) + H+ + ATP + L-Tryptophan => PPi + AMP + L-Tryptophanyl-tRNA(Trp)  (cytosol)
   Genes: Annotated_BL225C.CDS.7180

20. L-Valyl-tRNA(Val) synthetase, EC 6.1.1.9
   tRNA(Val) + H+ + ATP + L-Valine => PPi + AMP + L-Valyl-tRNA(Val)  (cytosol)
   Genes: Annotated_BL225C.CDS.8288

21. L-Aspartyl-tRNA(Asp) synthetase, EC 6.1.1.12, 6.1.1.23
   tRNA(Asp) + H+ + ATP + L-Aspartate => PPi + AMP + L-Aspartyl-tRNA(Asp)  (cytosol)
   Genes: Annotated_BL225C.CDS.7960

Genes: Annotated_BL225C.CDS.8626, Annotated_BL225C.CDS.8684, Annotated_BL225C.CDS.8295, Annotated_BL225C.CDS.7877, Annotated_BL225C.CDS.7612, Annotated_BL225C.CDS.7608, Annotated_BL225C.CDS.7544, Annotated_BL225C.CDS.7554, Annotated_BL225C.CDS.10232, Annotated_BL225C.CDS.9866, Annotated_BL225C.CDS.8415, Annotated_BL225C.CDS.10528, Annotated_BL225C.CDS.10529, Annotated_BL225C.CDS.8052, Annotated_BL225C.CDS.8304, Annotated_BL225C.CDS.8194, Annotated_BL225C.CDS.7180, Annotated_BL225C.CDS.8288, Annotated_BL225C.CDS.7960, Annotated_BL225C.CDS.1012, Annotated_BL225C.CDS.8077, Annotated_BL225C.CDS.8076

Subsystem: Aminoacyl-tRNA biosynthesis